One subsystem of MegaModel for ASV02112;seqs=3053;samples=100 from 1 members (ModelSEED/MicrobiomeNotebooks), a genome-scale metabolic model of an organism or community that the file does not name: 16 reactions and 17 genes.
The model file names no subsystems; reactions are grouped by the subsystem or pathway that their identifiers have in BiGG, VMH, KEGG or MetaCyc, so a group may be only a fragment of its pathway.

- 4-Aminobutanal + H2O + NAD+ => 4-Aminobutanoate + 2 H+ + NADH in the cytosol. Aminobutyraldehyde Dehydrogenase (EC 1.2.1.-, 1.2.1.19, 1.2.1.3), encoded by BLU78_RS06425. Rhea 19108; KEGG R02549; MetaNetX MNXR95191.
- N-acetyl-L-glutamate(2-) + ATP => N-acetyl-L-gamma-glutamyl phosphate(3-) + ADP in the cytosol. acetylglutamate kinase (EC 2.7.2.8), encoded by BLU78_RS06850. MetaNetX MNXR382.
- 2-acetamido-5-oxopentanoate + NADP+ + phosphate <=> N-acetyl-L-gamma-glutamyl phosphate(3-) + H+ + NADPH in the cytosol. N-acetyl-g-glutamyl-phosphate reductase (EC 1.2.1.38), encoded by BLU78_RS06865. MetaNetX MNXR571.
- 2-Oxoglutarate + N(2)-acetyl-L-ornithine <=> 2-acetamido-5-oxopentanoate + L-glutamate in the cytosol. acetylornithine transaminase (EC 2.6.1.11), encoded by BLU78_RS06860. MetaNetX MNXR30610.
- ATP + L-glutamate => ADP + L-Glutamate 5-phosphate in the cytosol. glutamate 5-kinase (EC 2.7.2.11), encoded by BLU78_RS12130. MetaNetX MNXR32778.
- L-Glutamate 5-phosphate + H+ + NADPH <=> L-Glutamate 5-semialdehyde + NADP+ + phosphate in the cytosol. Glutamate-5-semialdehyde dehydrogenase, reversible (EC 1.2.1.41), encoded by BLU78_RS12125. MetaNetX MNXR2454.
- L-Glutamate 5-semialdehyde => 1-Pyrroline-5-carboxylate + H2O + H+ in the cytosol. L-Glutamate 5-Semialdehyde Dehydratase (Spontaneous), no gene assigned. Rhea 28237; KEGG R03314; MetaNetX MNXR99897.
- NADP+ + L-proline <=> 1-Pyrroline-5-carboxylate + 2 H+ + NADPH in the cytosol. L-ProlineNADP+ 5-oxidoreductase (EC 1.5.1.2), encoded by BLU78_RS00975. MetaNetX MNXR7299.
- L-citrulline + L-aspartate + ATP => AMP + N(omega)-(L-Arginino)succinate + H+ + Diphosphate in the cytosol. Argininosuccinate Synthase (EC 6.3.4.5), encoded by BLU78_RS06870. Rhea 10935; KEGG R01954; MetaNetX MNXR95949.
- N(omega)-(L-Arginino)succinate <=> L-arginine + Fumarate in the cytosol. Argininosuccinate Lyase (EC 4.3.2.1), encoded by BLU78_RS06840. Rhea 24023; KEGG R01086; MetaNetX MNXR95948.
- L-arginine + H+ => agmatinium(2+) + CO2 in the cytosol. arginine decarboxylase (EC 4.1.1.19), encoded by BLU78_RS09070. MetaNetX MNXR778.
- agmatinium(2+) + H2O => Putrescine + Urea in the cytosol. agmatinase (EC 3.5.3.11), encoded by BLU78_RS09640. MetaNetX MNXR558.
- 2 ATP + L-glutamine + H2O + Bicarbonate => 2 ADP + Carbamoyl phosphate + L-glutamate + 2 H+ + phosphate in the cytosol. Carbamoyl-Phosphate Synthase (Glutamine-Hydrolysing) (EC 6.3.5.5), encoded by BLU78_RS04150 and BLU78_RS04155. Rhea 18636; KEGG R00575; MetaNetX MNXR96485.
- N(2)-acetyl-L-ornithine + Carbamoyl phosphate => N-Acetyl-L-citrulline + phosphate in the cytosol. N-acetylornithine carbamoyltransferase (EC 2.1.3.9), encoded by BLU78_RS06855. MetaNetX MNXR8742.
- erythro-4-hydroxy-L-glutamate(1-) + 2-Oxoglutarate => 4-hydroxy-2-oxoglutarate(2-) + L-glutamate in the cytosol. L-Erythro-4-Hydroxyglutamate:2-Oxoglutarate Aminotransferase (EC 2.6.1.1), encoded by BLU78_RS01965 or BLU78_RS13625 or BLU78_RS09935. MetaNetX MNXR33771.
- NAD+ + L-proline => 1-Pyrroline-5-carboxylate + 2 H+ + NADH in the cytosol. L-ProlineNAD+ 5-Oxidoreductase (EC 1.5.1.2, 1.5.99.8), encoded by BLU78_RS00975. Rhea 14108; KEGG R01248; MetaNetX MNXR102303.

Genes: BLU78_RS06425, BLU78_RS06850, BLU78_RS06855, BLU78_RS06860, BLU78_RS09640, BLU78_RS06865, BLU78_RS09070, BLU78_RS06840, BLU78_RS06870, BLU78_RS04150, BLU78_RS04155, BLU78_RS01965, BLU78_RS13625, BLU78_RS09935, BLU78_RS12125, BLU78_RS12130, BLU78_RS00975

Subsystem: Arginine and proline metabolism